A KEGG organism pathway
Organism: Bifidobacterium longum NCC2705 (Prokaryotes > Bacteria > Actinomycetota > Bifidobacterium)
Projected from a reference pathway through KEGG orthologs, so not all of it need apply to this organism.

## Reactions
Enzyme N6-(dihydrolipoyl)lysine <=> Enzyme N6-(lipoyl)lysine. Enzyme N6-(dihydrolipoyl)lysine + NAD+ <=> Enzyme N6-(lipoyl)lysine + NADH + H+ (R07618, EC 1.8.1.4). Catalysed by dihydrolipoyl dehydrogenase: pdhD (BL1074).
Dihydrolipoylprotein <=> Lipoylprotein. Dihydrolipoylprotein + NAD+ <=> Lipoylprotein + NADH + H+ (R03815, EC 1.8.1.4). Catalysed by dihydrolipoyl dehydrogenase: pdhD.
(R)-Lipoate => Lipoyl-AMP. ATP + (R)-Lipoate <=> Diphosphate + Lipoyl-AMP (R07770, EC 6.3.1.20). Catalysed by lipoate---protein ligase: snoP (BL1217).
Octanoic acid => [Lipoyl-carrier protein E2]-N6-octanoyl-L-lysine. ATP + Octanoic acid + Lipoyl-carrier protein E2 <=> [Lipoyl-carrier protein E2]-N6-octanoyl-L-lysine + AMP + Diphosphate (R12429, EC 6.3.1.20). Catalysed by lipoate---protein ligase: snoP.
(R)-Lipoate => Lipoylprotein. ATP + (R)-Lipoate + Glycine cleavage system H <=> Lipoylprotein + AMP + Diphosphate (R12433, EC 6.3.1.20). Catalysed by lipoate---protein ligase: snoP.
Dihydrolipoate => Dihydrolipoyl-AMP. ATP + Dihydrolipoate <=> Dihydrolipoyl-AMP + Diphosphate (R12434). Catalysed by lipoate---protein ligase: snoP.
(R)-Lipoate => Enzyme N6-(lipoyl)lysine. ATP + (R)-Lipoate + Lipoyl-carrier protein E2 <=> Enzyme N6-(lipoyl)lysine + AMP + Diphosphate (R12449, EC 6.3.1.20). Catalysed by lipoate---protein ligase: snoP.

## Other genes on the map
gcvH (BL1221): glycine cleavage system H protein [K02437]

The pathway described above: Lipoic acid metabolism - Bifidobacterium longum NCC2705
KEGG pathway blo00785
Class: Metabolism > Metabolism of cofactors and vitamins
